Pathway: Tryptophan metabolism - Nitratidesulfovibrio vulgaris DP4
KEGG pathway dvl00380
Organism: Nitratidesulfovibrio vulgaris DP4 (Prokaryotes > Bacteria > Thermodesulfobacteriota > Nitratidesulfovibrio)
Derived from the reference map by orthology, which does not show that the pathway is active here.
Class: Metabolism > Amino acid metabolism

Reactions:
- 5-Hydroxy-L-tryptophan => Serotonin. 5-Hydroxy-L-tryptophan <=> Serotonin + CO2 (R02701, EC 4.1.1.28). Catalysed by aromatic-L-amino-acid/L-tryptophan decarboxylase: Dvul_2115.
- L-Tryptophan => Tryptamine. L-Tryptophan <=> Tryptamine + CO2 (R00685, EC 4.1.1.105, 4.1.1.28). Catalysed by aromatic-L-amino-acid/L-tryptophan decarboxylase: Dvul_2115.
- L-Tryptophan => Indole. L-Tryptophan + H2O <=> Indole + Pyruvate + Ammonia (R00673, EC 4.1.99.1). Catalysed by tryptophanase: Dvul_1032.
- 3-Hydroxyanthranilate => Cinnavalininate. 2 3-Hydroxyanthranilate + 4 Oxygen <=> Cinnavalininate + 2 Superoxide + 2 Hydrogen peroxide + 2 H+ (R02670, EC 1.11.1.6). Catalysed by catalase: Dvul_3018.
- 2-Oxoadipate => Glutaryl-CoA. 2-Oxoadipate + CoA + NAD+ <=> Glutaryl-CoA + CO2 + NADH + H+ (R01933, EC 1.2.1.-). Catalysed by dihydrolipoyl dehydrogenase: Dvul_1653.
- 5-Hydroxykynurenine => 5-Hydroxykynurenamine. 5-Hydroxykynurenamine + CO2 <=> 5-Hydroxykynurenine (R04909, EC 4.1.1.28). Catalysed by aromatic-L-amino-acid/L-tryptophan decarboxylase: Dvul_2115.
